Degradation of aromatic compounds - Cupriavidus sp. ISTL7
KEGG pathway cupr01220
Organism: Cupriavidus sp. ISTL7 (Prokaryotes > Bacteria > Betaproteobacteria > Cupriavidus)
The steps and any description are KEGG's general ones. This genome's genes are matched to them by orthology.
Only part of this genome's gene assignments is listed here.
Class: Pathway map

Microorganisms are known to be capable of degrading diverse chemical substances including man-made chemicals in the environment that are mostly aromatic compounds. This diagram illustrates combination patterns of reaction modules for biodegradation of aromatic compounds, consisting of three main types of ring dihydroxylation modules, followed by meta- or ortho-cleavage modules, together with an optional preprocessing module for converting methyl group to carboxyl group on the aromatic ring.

Catechol ortho-cleavage, catechol => 3-oxoadipate (module M00568, partly present)
1. Catechol => cis,cis-Muconate. Reaction R00817.
2. cis,cis-Muconate => (S)-5-Oxo-2,5-dihydrofuran-2-acetate. Reaction R06989.
3. (S)-5-Oxo-2,5-dihydrofuran-2-acetate <=> 2-Oxo-2,3-dihydrofuran-5-acetate (R06990, EC 5.3.3.4). Catalysed by muconolactone D-isomerase: catC (IC580_18815).
4. 2-Oxo-2,3-dihydrofuran-5-acetate => 3-Oxoadipate. 2-Oxo-2,3-dihydrofuran-5-acetate + H2O <=> 3-Oxoadipate (R02991, EC 3.1.1.24). Catalysed by 3-oxoadipate enol-lactonase: pcaD (IC580_00315).

Further reactions
- 3-Carboxy-cis,cis-muconate => 2-Carboxy-2,5-dihydro-5-oxofuran-2-acetate. 2-Carboxy-2,5-dihydro-5-oxofuran-2-acetate <=> 3-Carboxy-cis,cis-muconate (R03307, EC 5.5.1.2). Catalysed by 3-carboxy-cis,cis-muconate cycloisomerase: pcaB (IC580_22675).
